L-phenylalanine degradation III in Streptococcus danieliae
Subsystem of Streptococcus_danieliae_DSM22233.comb (thh32/MiMiC2), a genome-scale metabolic model of Streptococcus danieliae. It holds 3 reactions and 1 gene.
The model file names no subsystems; reactions are grouped by the subsystem or pathway that their identifiers have in BiGG, VMH, KEGG or MetaCyc, so a group may be only a fragment of its pathway.

- 2-Oxoglutarate + L-Tryptophan ⇌ L-Glutamate + Indolepyruvate in the cytosol. L-Tryptophan:2-oxoglutarate aminotransferase (EC 2.6.1.1, 2.6.1.57, 2.6.1.27), encoded by NODE_262_length_1457_cov_0.910145_515_1453.
- 2-Oxoglutarate + L-Phenylalanine ⇌ L-Glutamate + Phenylpyruvate in the cytosol. L-Phenylalanine:2-oxoglutarate aminotransferase (EC 2.6.1.1, 2.6.1.57, 2.6.1.27), encoded by NODE_262_length_1457_cov_0.910145_515_1453.
- 2-Oxoglutarate + 5-Hydroxy-L-tryptophan ⇌ L-Glutamate + 5-Hydroxyindolepyruvate in the cytosol. 5-Hydroxy-L-tryptophan:2-oxoglutarate aminotransferase (EC 2.6.1.1, 2.6.1.57, 2.6.1.27), encoded by NODE_262_length_1457_cov_0.910145_515_1453.